352_or_mb1_mdr_rdr_dp_mb2_lib_bz_fix (JorgeAEP/JorgeEspejel_MasterThesis): Central Metabolism
Organism: an organism or community that the file does not name
6 reactions and 9 genes.
The model file names no subsystems; reactions are grouped by the subsystem or pathway that their identifiers have in BiGG, VMH, KEGG or MetaCyc, so a group may be only a fragment of its pathway.

reaction | equation | compartment | EC | gene rule | PMID
13PPDH: 1,3-propanediol dehydrogenase | 3-Hydroxypropanal + H+ + Nicotinamide adenine dinucleotide - reduced ⇌ 1,3-Propanediol + Nicotinamide adenine dinucleotide | cytosol | 1.1.1.202 | HDIOOA_00523 or HDIOOA_03229 | -
G3PD: Glycerol-3-phosphate dehydrogenase (FAD) | Flavin adenine dinucleotide oxidized + Glycerol 3-phosphate ⇌ Dihydroxyacetone phosphate + Flavin adenine dinucleotide reduced | cytosol | 1.1.5.3, 1.1.99.5 | HDIOOA_03559 | -
IBTMr: Isobutyryl-CoA mutase | Butanoyl-CoA ⇌ Isobutyryl-CoA | cytosol | 5.4.99.13 | HDIOOA_03713 | -
INS2D: Inositol 2-dehydrogenase | Myo-Inositol + Nicotinamide adenine dinucleotide → 2-Inosose + H+ + Nicotinamide adenine dinucleotide - reduced | cytosol | 1.1.1.18 | HDIOOA_01033 or HDIOOA_04682 | -
OCOAT1: 3-oxoacid CoA-transferase (Succinyl-CoA: acetoacetate) | Acetoacetate + Succinyl-CoA ⇌ Acetoacetyl-CoA + Succinate | cytosol | 2.8.3.5 | HDIOOA_04645 or HDIOOA_04679 or HDIOOA_04680 or (HDIOOA_04679 and HDIOOA_04680) | -
VACOAI: Vinylacetyl-CoA Delta-isomerase | Vinylacetyl-CoA ⇌ Crotonoyl-CoA | cytosol | 5.3.3.3 | - | -

Genes: HDIOOA_00523, HDIOOA_03229, HDIOOA_03559, HDIOOA_03713, HDIOOA_01033, HDIOOA_04682, HDIOOA_04645, HDIOOA_04679, HDIOOA_04680